One subsystem of SRR9205724.asm1 (Gibbons-Lab/2021_microbiome_course_data), a genome-scale metabolic model of an organism or community that the file does not name: 7 reactions and 1 gene.
The model file names no subsystems; reactions are grouped by the subsystem or pathway that their identifiers have in BiGG, VMH, KEGG or MetaCyc, so a group may be only a fragment of its pathway.

1. Acetamide transport, extracellular
   Acetamide [extracellular space] -> Acetamide [cytosol]

2. AM2Et
   2-Aminoethylphosphonate [extracellular space] -> 2-Aminoethylphosphonate [cytosol]

3. Release of biotin across the basolatral membrane
   Biotin [cytosol] <-> Biotin [extracellular space]

4. DH23t
   2,3-Dihydroxybenzoate [cytosol] + H+ [cytosol] -> 2,3-dihydroxybenzoate [extracellular space]

5. HAMt
   Hydroxylamine [extracellular space] -> Hydroxylamine [cytosol]

6. IBTOLt
   Isobutanol [cytosol] -> Isobutanol [extracellular space]

7. Inorganic phosphate exchange, diffusion
   Phosphate [cytosol] -> Phosphate [extracellular space]
   Genes: k141_124_34

Subsystem: Transport of unknown mechanism